MetaCyc:3-dehydroquinate biosynthesis I in an organism or community that the file does not name
Subsystem of Model Exported from COBRA Toolbox (emilpaulitz/PCM), a genome-scale metabolic model of an organism or community that the file does not name. It holds 7 reactions and 4 genes.

- H2O, water + Phosphoenolpyruvate + Erythrose 4-phosphate -> Orthophosphate + 3-Deoxy-D-arabino-heptulosonate-7-phosphate in the chloroplast. Phosphoenolpyruvate:D-erythrose-4-phosphate C-(1-carboxyvinyl)transferase (phosphate hydrolysing, 2-carboxy-2-oxoethyl-forming) (EC 2.5.1.54), encoded by ATBur_0_1G30670.
- Orthophosphate + 3-Deoxy-D-arabino-heptulosonate-7-phosphate -> H2O, water + Phosphoenolpyruvate + Erythrose 4-phosphate in the chloroplast. Phosphoenolpyruvate:D-erythrose-4-phosphate C-(1-carboxyvinyl)transferase (phosphate hydrolysing, 2-carboxy-2-oxoethyl-forming) (reversible) (EC 2.5.1.54), encoded by ATBur_0_1G30670.
- H2O, water + Phosphoenolpyruvate + Erythrose 4-phosphate -> Orthophosphate + 3-Deoxy-D-arabino-heptulosonate-7-phosphate in the chloroplast. Phosphoenolpyruvate:D-erythrose-4-phosphate C-(1-carboxyvinyl)transferase (phosphate hydrolysing, 2-carboxy-2-oxoethyl-forming) (EC 2.5.1.54), encoded by ATBur_0_4G40660.
- Orthophosphate + 3-Deoxy-D-arabino-heptulosonate-7-phosphate -> H2O, water + Phosphoenolpyruvate + Erythrose 4-phosphate in the chloroplast. Phosphoenolpyruvate:D-erythrose-4-phosphate C-(1-carboxyvinyl)transferase (phosphate hydrolysing, 2-carboxy-2-oxoethyl-forming) (reversible) (EC 2.5.1.54), encoded by ATBur_0_4G40660.
- H2O, water + Phosphoenolpyruvate + Erythrose 4-phosphate -> Orthophosphate + 3-Deoxy-D-arabino-heptulosonate-7-phosphate in the chloroplast. Phosphoenolpyruvate:D-erythrose-4-phosphate C-(1-carboxyvinyl)transferase (phosphate hydrolysing, 2-carboxy-2-oxoethyl-forming) (EC 2.5.1.54), encoded by ATBur_0_4G47140.
- Orthophosphate + 3-Deoxy-D-arabino-heptulosonate-7-phosphate -> H2O, water + Phosphoenolpyruvate + Erythrose 4-phosphate in the chloroplast. Phosphoenolpyruvate:D-erythrose-4-phosphate C-(1-carboxyvinyl)transferase (phosphate hydrolysing, 2-carboxy-2-oxoethyl-forming) (reversible) (EC 2.5.1.54), encoded by ATBur_0_4G47140.
- 3-Deoxy-D-arabino-heptulosonate-7-phosphate -> Orthophosphate + 3-Dehydroquinate in the chloroplast. 2-Dehydro-3-deoxy-D-arabino-heptonate 7-phosphate phosphate-lyase (cyclyzing) (EC 4.2.3.4), encoded by ATBur_0_5G64850.

Genes: ATBur_0_1G30670, ATBur_0_4G40660, ATBur_0_4G47140, ATBur_0_5G64850